61647.65 (emmamglass/ProbioticsAndWomensHealth): Fructose and mannose metabolism
Organism: Pluralibacter gergoviae
22 reactions and 41 genes.
The model file names no subsystems; reactions are grouped by the subsystem or pathway that their identifiers have in BiGG, VMH, KEGG or MetaCyc, so a group may be only a fragment of its pathway.
Gene identifiers with a prefix, such as pge:LG71_02210, appear to be sequence matches in KEGG and can belong to other species.

1. Protein-N(pai)-phosphohistidine:sugar N(pai)-phosphotransferase, EC 2.7.1.69
   D-Mannitol + Protein N-pros-phosphohistidine <-> Protein histidine + 1-O-phosphonato-D-mannitol  (cytosol)
   Genes: pge:LG71_02210 or hau:Haur_1527 or dat:HRM2_08670

2. Protein-N(pai)-phosphohistidine:sugar N(pai)-phosphotransferase, EC 2.7.1.69
   D-Fructose + Protein N-pros-phosphohistidine <-> D-fructose-1-phosphate + Protein histidine  (cytosol)
   Genes: lms:LMLG_1998 or bbru:Bbr_1386 or chro:CXB49_16260 or pft:JBW_04010 or pge:LG71_12425

3. Fructose-1-Phosphate Kinase, EC 2.7.1.56
   D-fructose-1-phosphate + ATP <-> D-fructose-1,6-bisphosphate + ADP + H+  (cytosol)
   Genes: pge:LG71_12420

4. D-Fructose 1-phosphate D-glyceraldehyde-3-phosphate-lyase, EC 4.1.2.13
   D-fructose-1-phosphate <-> D-Glyceraldehyde + Glycerone-phosphate  (cytosol)
   Genes: pge:LG71_12830 or pge:LG71_08710

5. L-Rhamnulose-1-phosphate lactaldehyde-lyase, EC 4.1.2.19
   L-Rhamnulose 1-phosphate <-> L-Lactaldehyde + Glycerone-phosphate  (cytosol)
   Genes: pge:LG71_04585

6. L-Fuculose-1-Phosphate Lactaldehyde-Lyase, EC 4.1.2.17
   L-Fuculose1-phosphate <-> Glycerone-phosphate + L-Lactaldehyde  (cytosol)
   Genes: req:REQ_06410 or cbol:CGC65_27245 or dey:HYN24_12095

7. ATP:D-glyceraldehyde 3-phosphotransferase, EC 2.7.1.28
   ATP + D-Glyceraldehyde <-> ADP + H+ + Glyceraldehyde3-phosphate  (cytosol)
   Genes: pge:LG71_00675 or pge:LG71_13210

8. ATP:D-fructose 1-phosphotransferase, EC 2.7.1.3
   ATP + D-Fructose <-> D-fructose-1-phosphate + ADP + H+  (cytosol)
   Genes: htr:EPV75_07980

9. Protein-N(pai)-phosphohistidine:sugar N(pai)-phosphotransferase, EC 2.7.1.69
   beta-D-Mannose + Protein N-pros-phosphohistidine <-> D-mannose-6-phosphate + Protein histidine  (cytosol)
   Genes: lalw:BTM29_03550 or pge:LG71_14670 or lzh:D1B17_12095 or pge:LG71_14675 or pge:LG71_14680

10. D-Mannose 6-phosphate 1,6-phosphomutase, EC 5.4.2.8
   D-Mannose1-phosphate <-> D-mannose-6-phosphate  (cytosol)
   Genes: pge:LG71_12995

11. D-mannose-6-phosphate aldose-ketose-isomerase, EC 5.3.1.8
   D-mannose-6-phosphate <-> 6-O-phosphonato-beta-D-fructofuranose  (cytosol)
   Genes: pge:LG71_15930

12. D-Mannitol-1-Phosphate:Nad+ 5-Oxidoreductase, EC 1.1.1.140
   D-mannitol-1-phosphate + NAD <-> NADH + H+ + 6-O-phosphonato-beta-D-fructofuranose  (cytosol)
   Genes: pge:LG71_02215

13. ATP:D-fructose 6-phosphotransferase, EC 2.7.1.1, 2.7.1.4
   ATP + D-Fructose <-> ADP + H+ + 6-O-phosphonato-beta-D-fructofuranose  (cytosol)
   Genes: pge:LG71_00285 or pge:LG71_23435

14. D-Mannitol:NAD+ 2-oxidoreductase, EC 1.1.1.11, 1.1.1.124, 1.1.1.138
   NAD + D-Mannitol <-> D-Fructose + NADH + H+  (cytosol)
   Genes: pge:LG71_11730 or psts:E05_23030

15. alpha-D-Glucose aldose-ketose-isomerase, EC 5.3.1.5
   ALPHA-D-GLUCOSE <-> D-Fructose  (cytosol)
   Genes: pge:LG71_02070 or cohn:KCTCHS21_33930

16. D-Glucitol:NAD+ 2-oxidoreductase, EC 1.1.1.124, 1.1.1.138, 1.1.1.14
   Sorbitol + NAD <-> NADH + H+ + D-Fructose  (cytosol)
   Genes: lpil:LIP_2200

17. beta-D-Fructan fructohydrolase, EC 3.2.1.80
   Levan + H2O <-> D-Fructose  (cytosol)
   Genes: marf:CJ739_2575

18. D-Allose-6-Phosphate Aldose-Ketose-Isomerase, EC 5.3.1.-
   D-Allose 6-phosphate <-> Allulose 6-phosphate  (cytosol)
   Genes: pcay:FRD00_24375 or sde:Sde_0612

19. Mannose-1-Phosphate Guanylyltransferase, EC 2.7.7.13
   GTP + D-Mannose1-phosphate -> PPi + GDP-mannose  (cytosol)
   Genes: pge:LG71_12990 or pge:LG71_13010

20. GDP-D-mannose 4,6-dehydratase, EC 4.2.1.47
   GDP-mannose -> GDP-4-dehydro-D-rhamnose + H2O  (cytosol)
   Genes: hty:BN2458_PEG0800

21. L-Rhamnose ketol-isomerase, EC 5.3.1.14
   alpha-L-Rhamnose <-> L-Rhamnulose  (cytosol)
   Genes: pge:LG71_04590

22. ATP:L-rhamnulose 1-phosphotransferase, EC 2.7.1.5
   L-Rhamnulose + ATP <-> L-Rhamnulose 1-phosphate + ADP + H+  (cytosol)
   Genes: pge:LG71_04595

Genes: pge:LG71_02210, hau:Haur_1527, dat:HRM2_08670, pge:LG71_12995, pge:LG71_11730, psts:E05_23030, pge:LG71_12420, pge:LG71_02215, pge:LG71_15930, pge:LG71_02070, cohn:KCTCHS21_33930, lms:LMLG_1998, bbru:Bbr_1386, chro:CXB49_16260, pft:JBW_04010, pge:LG71_12425, pge:LG71_12830, pge:LG71_08710, lpil:LIP_2200, pge:LG71_04595, lalw:BTM29_03550, pge:LG71_14670, lzh:D1B17_12095, pge:LG71_14675, pge:LG71_14680, pcay:FRD00_24375, sde:Sde_0612, pge:LG71_00675, pge:LG71_13210, pge:LG71_04585, marf:CJ739_2575, req:REQ_06410, cbol:CGC65_27245, dey:HYN24_12095, htr:EPV75_07980, pge:LG71_00285, pge:LG71_23435, pge:LG71_12990, pge:LG71_13010, hty:BN2458_PEG0800, pge:LG71_04590